Tetrahydrobiopterin metabolism in Streptococcus pneumoniae GA41317
Subsystem of AGORA2 Streptococcus pneumoniae GA41317, a genome-scale metabolic model of Streptococcus pneumoniae GA41317, version 2.01. It holds 3 reactions and 2 genes.

1. 6, 7-Dihydropteridine Reductase, EC 1.5.1.34
   6,7-dihydrobiopterin + proton + Nicotinamide adenine dinucleotide - reduced => Nicotinamide adenine dinucleotide + 5,6,7,8-tetrahydrobiopterin  (cytosol)
   Genes: SPAR69_RS06335
   MetaNetX MNXR97436

2. GTP Cyclohydrolase I, EC 3.5.4.16
   GTP + Water => 7,8-dihydroneopterin 3-triphosphate(4-) + Formate + proton  (cytosol)
   Genes: 760810.3.320_1.peg
   Rhea 17476; KEGG R00424; MetaNetX MNXR100453

3. NADPH:6, 7-Dihydropteridine Oxidoreductase Ec:1.5.1.34
   6,7-dihydrobiopterin + proton + Nicotinamide adenine dinucleotide phosphate - reduced => Nicotinamide adenine dinucleotide phosphate + 5,6,7,8-tetrahydrobiopterin  (cytosol)
   Genes: SPAR69_RS06335
   MetaNetX MNXR105334

Genes: SPAR69_RS06335, 760810.3.320_1.peg